NL_bin_36_pep (JianfengLiu1/Biohydrogen_GEMs_iMeta): Glycolysis / Gluconeogenesis
Organism: an organism or community that the file does not name
15 reactions and 14 genes.
The model file names no subsystems; reactions are grouped by the subsystem or pathway that their identifiers have in BiGG, VMH, KEGG or MetaCyc, so a group may be only a fragment of its pathway.

reaction | equation | compartment | EC | gene rule | PMID
G6PI3: Glucose 6 phosphate isomerase | Beta D glucose 6 phosphate ⇌ D-Fructose 6-phosphate | cytosol | 5.3.1.9 | NL_bin_36_GM000361 | -
PFK: Phosphofructokinase | ATP + D-Fructose 6-phosphate → ADP + D-Fructose 1,6-bisphosphate + H+ | cytosol | 2.7.1.11 | NL_bin_36_GM000232 | -
FBA: Fructose-bisphosphate aldolase | D-Fructose 1,6-bisphosphate ⇌ Dihydroxyacetone phosphate + Glyceraldehyde 3-phosphate | cytosol | 4.1.2.13 | NL_bin_36_GM001196 | -
TPI: Triose-phosphate isomerase | Dihydroxyacetone phosphate ⇌ Glyceraldehyde 3-phosphate | cytosol | 5.3.1.1 | NL_bin_36_GM000533 or NL_bin_36_GM000534 | -
GAPD: Glyceraldehyde-3-phosphate dehydrogenase | Glyceraldehyde 3-phosphate + NAD+ + Phosphate ⇌ 3-Phospho-D-glyceroyl phosphate + H+ + NADH | cytosol | 1.2.1.12, 1.2.1.59 | NL_bin_36_GM000532 or NL_bin_36_GM001291 | -
GAPDi_nadp: Glyceraldehyde-3-phosphate dehydrogenase (NAD(P)+) (phosphorylating) | 3-Phospho-D-glyceroyl phosphate + H+ + NADPH → Glyceraldehyde 3-phosphate + NADP+ + Phosphate | cytosol | 1.2.1.13, 1.2.1.59 | NL_bin_36_GM001291 | -
GD3P2 | Glyceraldehyde 3-phosphate + H2O + NADP+ → 3-Phospho-D-glycerate + 2 H+ + NADPH | cytosol | - | NL_bin_36_GM000423 | -
PGK: Phosphoglycerate kinase | 3-Phospho-D-glycerate + ATP ⇌ 3-Phospho-D-glyceroyl phosphate + ADP | cytosol | 2.7.2.3 | NL_bin_36_GM000533 | -
PGM: Phosphoglycerate mutase | D-Glycerate 2-phosphate ⇌ 3-Phospho-D-glycerate | cytosol | 5.4.2.1, 5.4.2.11, 5.4.2.12 | NL_bin_36_GM000331 or NL_bin_36_GM000521 | -
FBP: Fructose-bisphosphatase | D-Fructose 1,6-bisphosphate + H2O → D-Fructose 6-phosphate + Phosphate | cytosol | 3.1.3.11 | NL_bin_36_GM001080 | -
PGI: Glucose-6-phosphate isomerase | D-Glucose 6-phosphate ⇌ D-Fructose 6-phosphate | cytosol | 5.3.1.9 | NL_bin_36_GM000361 | -
PGI1c: Glucose-6-phosphateisomerase,glycosome | Alpha-D-glucose 6 phosphate ⇌ D-Fructose 6-phosphate | cytosol | - | NL_bin_36_GM000361 | -
HEX1: Hexokinase (D-glucose:ATP) | ATP + D-Glucose → ADP + D-Glucose 6-phosphate + H+ | cytosol | 2.7.1.1, 2.7.1.2 | NL_bin_36_GM000731 | -
PGCM: Phosphoglucomutase | D-Glucose 1-phosphate ⇌ Alpha-D-glucose 6 phosphate | cytosol | 5.4.2.2, 5.4.2.5 | NL_bin_36_GM000985 | -
POR_syn: Pyruvate-ferredoxin oxidoreductase | CoA + 2 Oxidized ferredoxin + Pyruvate → Acetyl-CoA + CO2 + 2 Reduced ferredoxin + H+ | cytosol | 1.2.7.1, 1.2.7.11 | NL_bin_36_GM000619 | -